C5-Branched dibasic acid metabolism in Streptococcus pneumoniae (strain ATCC BAA-255 / R6)
Subsystem of Path2Models BMID000000140307, a genome-scale metabolic model of Streptococcus pneumoniae (strain ATCC BAA-255 / R6). It holds 5 reactions and 8 genes.
The model assigns no subsystems; reactions are grouped by the KEGG pathway of their KEGG reaction, so a group may be only a fragment of its pathway. Arrows are two-way because the pipeline did not curate directions.

- H2O + citraconate(2-) ⇌ D-erythro-3-methylmalate(2-) in the intracellular. R03898 (EC 4.2.1.35), encoded by spr1133.
- NADH(2-) + CO(2) + 2-oxobutanoate ⇌ D-erythro-3-methylmalate(2-) + NAD(+) in the intracellular. (2R,3S)-3-methylmalate:NAD+ oxidoreductase (EC 1.1.1.85, 1.1.1.n5), encoded by spr1135.
- H2O + citraconate(2-) ⇌ D-citramalate(2-) in the intracellular. (R)-2-Methylmalate hydro-lyase (EC 4.2.1.35), encoded by spr1133.
- H(+) + 2 pyruvate ⇌ CO(2) + 2-acetyllactate in the intracellular. pyruvate:pyruvate acetaldehydetransferase (decarboxylating) (EC 2.2.1.6, 4.1.3.18), encoded by spr0401 or spr0402 or MetaCyc_GJC8_409_MONOMER or MetaCyc_GJC8_410_MONOMER.
- H(+) + 2-acetyllactate ⇌ CO(2) + (R)-acetoin in the intracellular. 2-Acetolactate carboxy-lyase (EC 4.1.1.5), encoded by spr1249 or MetaCyc_GJC8_1262_MONOMER.

Genes: spr1133, spr1135, spr0401, spr0402, MetaCyc_GJC8_409_MONOMER, MetaCyc_GJC8_410_MONOMER, spr1249, MetaCyc_GJC8_1262_MONOMER